519441.6 (emmamglass/PATHGENN): Phenylalanine metabolism
Organism: Streptobacillus moniliformis DSM 12112
6 reactions and 9 genes.
The model file names no subsystems; reactions are grouped by the subsystem or pathway that their identifiers have in BiGG, VMH, KEGG or MetaCyc, so a group may be only a fragment of its pathway.
The model names genes by KEGG entries, such as smf:Smon_0549. These are probably homologs, not this organism's own genes.

1. Phenylalanine Transaminase, EC 2.6.1.1, 2.6.1.5, 2.6.1.57
   Phenylpyruvate + L-Glutamate <=> L-Phenylalanine + 2-Oxoglutarate  (cytosol)
   Genes: smf:Smon_0549

2. Acetaldehyde Dehydrogenase (Acetylating), EC 1.2.1.10
   Acetaldehyde + NAD + CoA <=> NADH + Acetyl-CoA + H+  (cytosol)
   Genes: smf:Smon_1052

3. 2-phenylacetamide amidohydrolase, EC 3.5.1.4
   2-Phenylacetamide + H2O + H+ <=> PACT + NH3  (cytosol)
   Genes: lagg:B0E33_10030 or smf:Smon_0612

4. Phenylacetate-Coa Ligase, EC 6.2.1.30
   ATP + CoA + PACT => Phenylacetyl-CoA + PPi + AMP + 2 H+  (cytosol)
   Genes: dba:Dbac_1405 or dwd:DSCW_47150 or dalk:DSCA_28400

5. N-Benzoylglycine amidohydrolase, EC 3.5.1.32
   Hippurate + H2O <=> Glycine + Benzoate  (cytosol)
   Genes: ngg:RG540_CH38170

6. Caffeoyl-CoA O-methyltransferase, EC 2.1.1.104
   Caffeoyl-CoA + S-Adenosyl-L-methionine <=> Feruloyl-CoA + S-Adenosyl-homocysteine + H+  (cytosol)
   Genes: fnu:FN0314